Generated from BioCyc Pathway/Genome Database (bernardnguyen/RetSynth): PWY-5633, PWY-5634
Organism: an organism or community that the file does not name
3 reactions and 1 gene.

reaction | equation | compartment | EC | gene rule | PMID
RXN-8810: rxn03545 | deacetylcephalosporin-C + carbamoyl phosphate → O-carbamoyl-deacetylcephalosporin C + phosphate | CCO-CYTOSOL | 2.1.3.7 | G-10213 | -
RXN-8811 | O-carbamoyl-deacetylcephalosporin C + H2O + an oxidized electron acceptor → 7-alpha-hydroxy-O-carbamoyl-deacetylcephalosporin C + a reduced electron acceptor | CCO-CYTOSOL | - | - | -
RXN-8812: rxn03615 | 7-alpha-hydroxy-O-carbamoyl-deacetylcephalosporin C + S-adenosyl-L-methionine → H+ + cephamycin C + S-adenosyl-L-homocysteine | CCO-CYTOSOL | - | - | -